Polyketide sugar unit biosynthesis in Yersinia pestis (strain D182038)
Subsystem of Path2Models BMID000000141263, a genome-scale metabolic model of Yersinia pestis (strain D182038). It holds 2 reactions and 2 genes.
The model assigns no subsystems; reactions are grouped by the KEGG pathway of their KEGG reaction, so a group may be only a fragment of its pathway. Arrows are two-way because the pipeline did not curate directions.

reaction | equation | compartment | EC | gene rule | PMID
MNXR5009_i: dTDPglucose 4,6-hydro-lyase | H2O + dTDP-4-dehydro-6-deoxy-alpha-D-glucose <=> dTDP-alpha-D-glucose | intracellular | 4.2.1.46 | YPD8_3408 | -
MNXR31449_i: dTTP:alpha-D-glucose-1-phosphate thymidylyltransferase | H(+) + diphosphate(3-) + dTDP-alpha-D-glucose <=> H(+) + dTTP(3-) + alpha-D-glucose 1-phosphate(2-) | intracellular | 2.7.7.24, 2.7.7.33 | YPD8_3407 | -

Genes: YPD8_3408, YPD8_3407